One subsystem of BiGGr 562_33466, a genome-scale metabolic model of Escherichia coli (genome 562.33466): 19 reactions and 25 genes.
The model file names no subsystems; reactions are grouped by the subsystem or pathway that their identifiers have in BiGG, VMH, KEGG or MetaCyc, so a group may be only a fragment of its pathway.

reaction | equation | compartment | EC | gene rule | PMID
succinyl-diaminopimelate desuccinylase | H2O + N-(3-carboxylatopropionyl)-LL-2,6-diaminopimelate(2-) -> (2S,6S)-2,6-diaminopimelic acid dizwitterion + succinate(2-) | cytosol | 3.5.1.18 | DIPFPMMO_00549 | -
diaminopimelate epimerase | (2S,6S)-2,6-diaminopimelic acid dizwitterion <-> meso-2,6-diaminopimelic acid dizwitterion | cytosol | 5.1.1.7 | DIPFPMMO_01956 | -
diaminopimelate decarboxylase | meso-2,6-diaminopimelic acid dizwitterion + hydron -> CO2 + L-lysinium(1+) | cytosol | 4.1.1.20 | DIPFPMMO_00934 | -
lysine 2,3-aminomutase | L-lysinium(1+) <-> (3S)-3,6-diammoniohexanoate | cytosol | 5.4.3.2 | DIPFPMMO_02311 | -
lysine decarboxylase | hydron + L-lysinium(1+) -> cadaverine(2+) + CO2 | cytosol | 4.1.1.18 | DIPFPMMO_02756 or DIPFPMMO_02296 | -
homoserine kinase | ATP(4-) + L-homoserine -> ADP(3-) + hydron + O-phosphonato-L-homoserine(2-) | cytosol | 2.7.1.39 | DIPFPMMO_02578 | -
aspartate kinase | L-aspartate(1-) + ATP(4-) <-> 4-phosphonato-L-aspartic acid(2-) + ADP(3-) | cytosol | 2.7.2.4 | DIPFPMMO_02577 or DIPFPMMO_02103 or DIPFPMMO_02188 | -
aspartate-semialdehyde dehydrogenase | L-aspartic acid 4-semialdehyde + NADP(3-) + phosphate <-> 4-phosphonato-L-aspartic acid(2-) + hydron + NADPH(4-) | cytosol | 1.2.1.11 | DIPFPMMO_01543 | -
dihydrodipicolinate reductase (NADPH) | (S)-2,3-dihydrodipicolinate(2-) + hydron + NADPH(4-) -> NADP(3-) + (S)-2,3,4,5-tetrahydrodipicolinate(2-) | cytosol | 1.3.1.26 | DIPFPMMO_02605 | -
homoserine dehydrogenase (NADPH) | L-homoserine + NADP(3-) <-> L-aspartic acid 4-semialdehyde + hydron + NADPH(4-) | cytosol | 1.1.1.3 | DIPFPMMO_02103 or DIPFPMMO_02577 | -
dihydrodipicolinate synthase | L-aspartic acid 4-semialdehyde + pyruvate -> (S)-2,3-dihydrodipicolinate(2-) + 2 H2O + hydron | cytosol | - | DIPFPMMO_00559 | -
L-allo-threonine dehydrogenase | L-allothreonine zwitterion + NADP(3-) <-> L-2-amino-3-oxobutanoic acid + hydron + NADPH(4-) | cytosol | 1.1.1.381 | DIPFPMMO_04182 | -
L-2-amino-3-oxobutanoate decarboxylation (spontaneous) | L-2-amino-3-oxobutanoic acid + hydron -> ammonioacetone + CO2 | cytosol | 1.1.1.381 | none (spontaneous) | -
aminopropanol dehydrogenase reversible | ammonioacetone + hydron + NADH(2-) <-> (2R)-2-hydroxypropylammonium + NAD(1-) | cytosol | 1.1.1.75, 2.3.1.37 | DIPFPMMO_02108 | -
tetrahydrodipicolinate succinylase | H2O + succinyl-CoA(5-) + (S)-2,3,4,5-tetrahydrodipicolinate(2-) -> coenzyme A(4-) + L-2-succinylamino-6-oxoheptanedioate(3-) | cytosol | 2.3.1.117 | DIPFPMMO_02734 | -
succinyldiaminopimelate transaminase | 2-oxoglutarate(2-) + N-(3-carboxylatopropionyl)-LL-2,6-diaminopimelate(2-) <-> L-glutamate(1-) + L-2-succinylamino-6-oxoheptanedioate(3-) | cytosol | 2.6.1.17 | DIPFPMMO_01465 or DIPFPMMO_03965 or DIPFPMMO_04366 or DIPFPMMO_00716 or DIPFPMMO_03530 | -
phospho-L-threonine phosphatase (periplasmic) | H2O + O-phosphonato-L-threonine(2-) -> phosphate + L-threonine zwitterion | periplasm | 3.1.3 | DIPFPMMO_02222 or DIPFPMMO_02949 | -
L-allo-Threonine Aldolase | L-allothreonine zwitterion -> acetaldehyde + glycine | cytosol | - | DIPFPMMO_00637 or DIPFPMMO_03491 | -
Threonine aldolase | L-threonine zwitterion -> acetaldehyde + glycine | cytosol | 4.1.2.48, 4.1.2.5 | DIPFPMMO_00637 or DIPFPMMO_03491 | -

Genes: DIPFPMMO_02311, DIPFPMMO_00549, DIPFPMMO_01956, DIPFPMMO_02605, DIPFPMMO_02578, DIPFPMMO_01465, DIPFPMMO_03965, DIPFPMMO_04366, DIPFPMMO_00716, DIPFPMMO_03530, DIPFPMMO_00559, DIPFPMMO_02577, DIPFPMMO_02103, DIPFPMMO_02188, DIPFPMMO_01543, DIPFPMMO_00934, DIPFPMMO_02222, DIPFPMMO_02949, DIPFPMMO_02756, DIPFPMMO_02296, DIPFPMMO_02734, DIPFPMMO_00637, DIPFPMMO_03491, DIPFPMMO_04182, DIPFPMMO_02108

Subsystem: Threonine and Lysine Metabolism